One subsystem of Planktothrix_agardhii_NIVA-CYA_34_net_KBase_model (jackmeersman/ComputationalBiologyResearch), a genome-scale metabolic model of Planktothrix agardhii: 8 reactions and 7 genes.
The model file names no subsystems; reactions are grouped by the subsystem or pathway that their identifiers have in BiGG, VMH, KEGG or MetaCyc, so a group may be only a fragment of its pathway.

1. LL-2,6-Diaminoheptanedioate 2-epimerase, EC 5.1.1.7
   LL-2,6-Diaminopimelate <=> meso-2,6-Diaminopimelate  (cytosol_0)
   Genes: kb|g.215695.CDS.4756

2. UDP N acetylmuramoyl L alanyl D glutamate L meso 2 6 diaminoheptanedioate gamma ligase ADP forming, EC 6.3.2.13
   ATP + meso-2,6-Diaminopimelate + UDP-N-acetylmuramoyl-L-alanyl-D-glutamate => ADP + Phosphate + H+ + UDP-N-acetylmuramoyl-L-alanyl-D-gamma-glutamyl-meso-2-6-diaminopimelate  (cytosol_0)
   Genes: kb|g.215695.CDS.1968

3. UDP N acetylmuramoyl L alanyl D glutamyl meso 2 6 diaminoheptanedioate D alanyl D alanine ligaseADP forming, EC 6.3.2.10, 6.3.2.15
   ATP + Ala-Ala + UDP-N-acetylmuramoyl-L-alanyl-D-gamma-glutamyl-meso-2-6-diaminopimelate => ADP + Phosphate + H+ + UDP-N-acetylmuramoyl-L-alanyl-D-glutamyl-6-carboxy-L-lysyl-D-alanyl- D-alanine  (cytosol_0)
   Genes: kb|g.215695.CDS.3033

4. meso 2 6 diaminoheptanedioate carboxy lyase L lysine forming, EC 4.1.1.20
   H+ + meso-2,6-Diaminopimelate => CO2 + L-Lysine  (cytosol_0)
   Genes: kb|g.215695.CDS.172

5. rxn03012, EC 3.5.99.-
   L-2-Amino-6-oxopimelate => H2O + H+ + tetrahydrodipicolinate  (cytosol_0)
   Genes: unknown gene

6. LL-2,6-diaminoheptanedioate:2-oxoglutarate aminotransferase, EC 2.6.1.83
   2-Oxoglutarate + LL-2,6-Diaminopimelate <=> H2O + L-Glutamate + H+ + tetrahydrodipicolinate  (cytosol_0)
   Genes: kb|g.215695.CDS.3225 or kb|g.215695.CDS.3725

7. 2,3,4,5-Tetrahydrodipicolinate:NAD+ oxidoreductase, EC 1.3.1.26
   NAD + tetrahydrodipicolinate <=> NADH + H+ + Dihydrodipicolinate  (cytosol_0)
   Genes: kb|g.215695.CDS.1721

8. 2,3,4,5-Tetrahydrodipicolinate:NADP+ oxidoreductase, EC 1.3.1.26
   NADP + tetrahydrodipicolinate <=> NADPH + H+ + Dihydrodipicolinate  (cytosol_0)
   Genes: kb|g.215695.CDS.1721

Genes: kb|g.215695.CDS.4756, kb|g.215695.CDS.1968, kb|g.215695.CDS.172, kb|g.215695.CDS.3225, kb|g.215695.CDS.3725, kb|g.215695.CDS.1721, kb|g.215695.CDS.3033

Subsystem: Lysine biosynthesis